Pathway: Metabolic pathways - Salmonella enterica subsp. enterica serovar Paratyphi A AKU12601 (part 7 of 10)
KEGG pathway sek01100
Organism: Salmonella enterica subsp. enterica serovar Paratyphi A AKU12601 (Prokaryotes > Bacteria > Enterobacteria > Salmonella)
Derived from the reference map by orthology, which does not show that the pathway is active here.

Further reactions:
  Oxaloacetate <=> Pyruvate. Oxaloacetate + 2 Sodium cation <=> Pyruvate + CO2 + 2 Sodium cation (R12212, EC 7.2.4.2). Catalysed by oxaloacetate decarboxylase (Na+ extruding) subunit alpha: oadA (SSPA0052), SSPA3006; oxaloacetate decarboxylase (Na+ extruding) subunit gamma: SSPA0054, oadG (SSPA3007); carboxybiotin decarboxylase: SSPA0051, SSPA3005.
  L-Threonine <=> L-Threonine O-3-phosphate. L-Threonine + ATP <=> L-Threonine O-3-phosphate + ADP (R06531, EC 2.7.1.177). Catalysed by L-threonine kinase: SSPA0760.
  L-Threonine O-3-phosphate <=> D-1-Aminopropan-2-ol O-phosphate. L-Threonine O-3-phosphate <=> D-1-Aminopropan-2-ol O-phosphate + CO2 (R06530, EC 4.1.1.81). Catalysed by threonine-phosphate decarboxylase: SSPA1942.
  2-Oxoglutarate <=> Succinyl-CoA. 2-Oxoglutarate + CoA + NAD+ <=> Succinyl-CoA + CO2 + NADH + H+ (R08549, EC 1.2.1.105). Catalysed by 2-oxoglutarate dehydrogenase E1 component: SSPA1869; dihydrolipoyl dehydrogenase: SSPA0154; 2-oxoglutarate dehydrogenase E2 component (dihydrolipoamide succinyltransferase): SSPA1868.
  D-Glutamate <=> D-Glutamine. D-Glutamine + H2O <=> D-Glutamate + Ammonia (R01579, EC 3.5.1.2). Catalysed by glutaminase: SSPA1235.
  L-Glutamine <=> D-Glutamine (R00579, EC 5.1.1.10). Catalysed by amino-acid racemase: SSPA2685.
  Succinate semialdehyde <=> 2,4-Dihydroxyhept-2-enedioate. Succinate semialdehyde + Pyruvate <=> 2,4-Dihydroxyhept-2-enedioate (R01647, EC 4.1.2.52). Catalysed by 4-hydroxy-2-oxoheptanedioate aldolase: SSPA1621.
  4-Hydroxybutanoic acid <=> Succinate semialdehyde. 4-Hydroxybutanoic acid + NAD+ <=> Succinate semialdehyde + NADH + H+ (R01644, EC 1.1.1.61). Catalysed by 4-hydroxybutyrate dehydrogenase / sulfolactaldehyde 3-reductase: SSPA3594.
  2-Methylprop-2-enoyl-CoA <=> (S)-3-Hydroxyisobutyryl-CoA. 2-Methylprop-2-enoyl-CoA + H2O <=> (S)-3-Hydroxyisobutyryl-CoA (R04224, EC 4.2.1.17). Catalysed by 3-hydroxyacyl-CoA dehydrogenase / enoyl-CoA hydratase / 3-hydroxybutyryl-CoA epimerase: SSPA0440; 3-hydroxyacyl-CoA dehydrogenase / enoyl-CoA hydratase / 3-hydroxybutyryl-CoA epimerase / enoyl-CoA isomerase: SSPA3560.
  (S)-Methylmalonate semialdehyde <=> L-3-Aminoisobutanoate. L-3-Aminoisobutanoate + 2-Oxoglutarate <=> (S)-Methylmalonate semialdehyde + L-Glutamate (R04188, EC 2.6.1.22). Catalysed by 4-aminobutyrate aminotransferase / (S)-3-amino-2-methylpropionate transaminase / 5-aminovalerate transaminase: SSPA2470.
  (9Z,12Z,15Z)-Octadecatrienoic acid <=> Phosphatidylcholine. Phosphatidylcholine + H2O <=> 1-Acyl-sn-glycero-3-phosphocholine + (9Z,12Z,15Z)-Octadecatrienoic acid (R07859, EC 3.1.1.4). Catalysed by phospholipase A1/A2: SSPA3536.
  (9Z,12Z,15Z)-Octadecatrienoic acid <=> Phosphatidylcholine. Phosphatidylcholine + H2O <=> 2-Acyl-sn-glycero-3-phosphocholine + (9Z,12Z,15Z)-Octadecatrienoic acid (R07860, EC 3.1.1.32). Catalysed by phospholipase A1/A2: SSPA3536.
  D-Phenylalanine <=> Phenylpyruvate. D-Phenylalanine + H2O + Quinone <=> Phenylpyruvate + Ammonia + Hydroquinone (R01374, EC 1.4.5.1). Catalysed by D-amino-acid dehydrogenase: SSPA0999.
  Phenylacetic acid <=> Phenylacetaldehyde. Phenylacetaldehyde + NAD+ + H2O <=> Phenylacetic acid + NADH + H+ (R02536, EC 1.2.1.39). Catalysed by phenylacetaldehyde dehydrogenase: SSPA2795.
  2,5-Dihydroxybenzoate <=> Maleylpyruvate. 2,5-Dihydroxybenzoate + Oxygen <=> Maleylpyruvate (R02656, EC 1.13.11.4). Catalysed by gentisate 1,2-dioxygenase: SSPA0632.
  3-Fumarylpyruvate <=> Fumarate + Pyruvate. 3-Fumarylpyruvate + H2O <=> Fumarate + Pyruvate (R01085, EC 3.7.1.20). Catalysed by fumarylpyruvate hydrolase: SSPA0633.
  L-Phenylalanine <=> N-Acetyl-L-phenylalanine. Acetyl-CoA + L-Phenylalanine <=> CoA + N-Acetyl-L-phenylalanine (R00693, EC 2.3.1.53). Catalysed by L-phenylalanine/L-methionine N-acetyltransferase: SSPA3171.
  L-Phenylalanine <=> 2-Phenylacetamide. L-Phenylalanine + Oxygen <=> 2-Phenylacetamide + CO2 (R00698, EC 1.11.1.21). Catalysed by catalase-peroxidase: SSPA3678.
  4-Hydroxyphenylacetaldehyde <=> 4-Hydroxyphenylacetate. 4-Hydroxyphenylacetaldehyde + NAD+ + H2O <=> 4-Hydroxyphenylacetate + NADH + H+ (R02695, EC 1.2.1.39). Catalysed by phenylacetaldehyde dehydrogenase: SSPA2795.
  4-Hydroxyphenylacetate <=> 3,4-Dihydroxyphenylacetate. 4-Hydroxyphenylacetate + Oxygen + NADH + H+ <=> 3,4-Dihydroxyphenylacetate + NAD+ + H2O (R02698, EC 1.14.14.9). Catalysed by 4-hydroxyphenylacetate 3-monooxygenase: SSPA1627; flavin reductase (NADH): SSPA1628.
  Mandelonitrile <=> Prunasin. Prunasin + H2O <=> Mandelonitrile + D-Glucose (R02558, EC 3.2.1.21). Catalysed by beta-glucosidase: SSPA0644.
  Prunasin <=> Amygdalin. Prunasin + D-Glucose <=> Amygdalin + H2O (R02985, EC 3.2.1.21). Catalysed by beta-glucosidase: SSPA0644.
  Quercetin <=> Isoquercitrin. Isoquercitrin + H2O <=> Quercetin + beta-D-Glucose (R13065, EC 3.2.1.21). Catalysed by beta-glucosidase: SSPA0644.
  4-Coumaryl alcohol <=> p-Hydroxyphenyl lignin (R04007, EC 1.11.1.21). Catalysed by catalase-peroxidase: SSPA3678.
  Coniferyl alcohol <=> Guaiacyl lignin (R02596, EC 1.11.1.21). Catalysed by catalase-peroxidase: SSPA3678.
  Sinapyl alcohol <=> Syringyl lignin (R03919, EC 1.11.1.21). Catalysed by catalase-peroxidase: SSPA3678.
  Itaconate <=> Itaconyl-CoA. ATP + Itaconate + CoA <=> ADP + Orthophosphate + Itaconyl-CoA (R02404, EC 6.2.1.5). Catalysed by succinyl-CoA synthetase alpha subunit: SSPA1866; succinyl-CoA synthetase beta subunit: SSPA1867.
  Glycerone phosphate <=> Methylglyoxal. Glycerone phosphate <=> Methylglyoxal + Orthophosphate (R01016, EC 4.2.3.3). Catalysed by methylglyoxal synthase: SSPA1647.
  D-Ribulose 5-phosphate <=> D-Ribulose. ATP + D-Ribulose <=> ADP + D-Ribulose 5-phosphate (R01526, EC 2.7.1.16). Catalysed by L-ribulokinase: SSPA0101.
  GTP <=> GMP. GTP + H2O <=> GMP + Diphosphate (R00426, EC 3.6.1.9). Catalysed by nucleoside triphosphate diphosphatase: SSPA2618.
  GTP <=> Guanosine 3'-diphosphate 5'-triphosphate. ATP + GTP <=> AMP + Guanosine 3'-diphosphate 5'-triphosphate (R00429, EC 2.7.6.5). Catalysed by GTP pyrophosphokinase: SSPA2628; GTP diphosphokinase / guanosine-3',5'-bis(diphosphate) 3'-diphosphatase: guanosine-3' (SSPA3357).
  Guanosine 3'-diphosphate 5'-triphosphate <=> Guanosine 3',5'-bis(diphosphate). Guanosine 3'-diphosphate 5'-triphosphate + H2O <=> Guanosine 3',5'-bis(diphosphate) + Orthophosphate (R03409, EC 3.6.1.11, 3.6.1.40). Catalysed by exopolyphosphatase / guanosine-5'-triphosphate,3'-diphosphate pyrophosphatase: SSPA0341, SSPA3499.
  Guanosine 3',5'-bis(diphosphate) <=> GDP. Guanosine 3',5'-bis(diphosphate) + H2O <=> GDP + Diphosphate (R00336, EC 3.1.7.2). Catalysed by GTP diphosphokinase / guanosine-3',5'-bis(diphosphate) 3'-diphosphatase: guanosine-3'.
  GDP <=> GTP. GTP + Pyruvate <=> GDP + Phosphoenolpyruvate (R00430, EC 2.7.1.40). Catalysed by pyruvate kinase: SSPA0915, SSPA1371.
  GTP <=> 3',5'-Cyclic GMP. GTP <=> 3',5'-Cyclic GMP + Diphosphate (R00434, EC 4.6.1.1). Catalysed by adenylate cyclase, class 1: SSPA3519.
  GMP <=> Guanosine. ATP + Guanosine <=> ADP + GMP (R01228, EC 2.7.1.73). Catalysed by inosine kinase: SSPA2074.
  Guanine <=> GMP. GMP + Diphosphate <=> Guanine + 5-Phospho-alpha-D-ribose 1-diphosphate (R01229, EC 2.4.2.22, 2.4.2.8). Catalysed by hypoxanthine phosphoribosyltransferase: SSPA0169; xanthine phosphoribosyltransferase: SSPA2276.
  Xanthine <=> Xanthosine 5'-phosphate. Xanthosine 5'-phosphate + Diphosphate <=> Xanthine + 5-Phospho-alpha-D-ribose 1-diphosphate (R02142, EC 2.4.2.22, 2.4.2.8). Catalysed by hypoxanthine phosphoribosyltransferase: SSPA0169; xanthine phosphoribosyltransferase: SSPA2276.
  Xanthosine 5'-phosphate <=> Xanthosine. Xanthosine 5'-phosphate + H2O <=> Xanthosine + Orthophosphate (R02719, EC 3.1.3.5). Catalysed by 5'-nucleotidase: SSPA1921; 5'/3'-nucleotidase: SSPA2595; 5'-nucleotidase / UDP-sugar diphosphatase: SSPA2071.
  Xanthosine <=> Xanthine. Xanthosine + Orthophosphate <=> Xanthine + alpha-D-Ribose 1-phosphate (R02297, EC 2.4.2.1). Catalysed by purine-nucleoside phosphorylase: SSPA4069; purine/pyrimidine-nucleoside phosphorylase: SSPA2175.
  dGTP <=> dGMP. dGTP + H2O <=> dGMP + Diphosphate (R01855, EC 3.6.1.-). Catalysed by XTP/dITP diphosphohydrolase: SSPA2765.
  dGTP <=> Deoxyguanosine. dGTP + H2O <=> Deoxyguanosine + Triphosphate (R01856, EC 3.1.5.1). Catalysed by dGTPase: SSPA0207.
  Deoxyguanosine <=> dGMP. dGMP + H2O <=> Deoxyguanosine + Orthophosphate (R01968, EC 3.1.3.5, 3.1.3.89). Catalysed by 5'-nucleotidase: SSPA1921; 5'/3'-nucleotidase: SSPA2595; 5'-deoxynucleotidase: SSPA0496; 5'-nucleotidase / UDP-sugar diphosphatase: SSPA2071.
  Deoxyguanosine <=> Guanine. Deoxyguanosine + Orthophosphate <=> Guanine + 2-Deoxy-D-ribose 1-phosphate (R01969, EC 2.4.2.1). Catalysed by purine-nucleoside phosphorylase: SSPA4069.
  GTP <=> dGTP. GTP + Formate <=> dGTP + CO2 + H2O (R11633, EC 1.1.98.6). Catalysed by ribonucleoside-triphosphate reductase (formate): SSPA3950.
  Dihydrofolate <=> Folate. Dihydrofolate + NAD+ <=> Folate + NADH + H+ (R02235, EC 1.5.1.3). Catalysed by dihydrofolate reductase: SSPA0084.
  Folate <=> Tetrahydrofolate. Tetrahydrofolate + 2 NAD+ <=> Folate + 2 NADH + 2 H+ (R00937, EC 1.5.1.3). Catalysed by dihydrofolate reductase: SSPA0084.
  Tetrahydrofolate <=> 10-Formyltetrahydrofolate. 10-Formyltetrahydrofolate + H2O <=> Formate + Tetrahydrofolate (R00944, EC 3.5.1.10). Catalysed by formyltetrahydrofolate deformylase: SSPA1041.
  Folinic acid <=> 5,10-Methenyltetrahydrofolate. ATP + Folinic acid + H+ <=> ADP + Orthophosphate + 5,10-Methenyltetrahydrofolate (R02301, EC 6.3.3.2). Catalysed by 5-formyltetrahydrofolate cyclo-ligase: SSPA2731.
  Tetrahydrofolate <=> 10-Formyltetrahydrofolate. L-Methionyl-tRNA + 10-Formyltetrahydrofolate <=> Tetrahydrofolate + N-Formylmethionyl-tRNA (R03940, EC 2.1.2.9). Catalysed by methionyl-tRNA formyltransferase: SSPA3053.
  Tetrahydrofolate <=> 5,10-Methenyltetrahydrofolate. 5'-Phosphoribosylglycinamide + 5,10-Methenyltetrahydrofolate + H2O <=> 5'-Phosphoribosyl-N-formylglycinamide + Tetrahydrofolate (R04326, EC 2.1.2.2). Catalysed by phosphoribosylglycinamide formyltransferase 1: SSPA0343.
  Folate <=> Tetrahydrofolate. Tetrahydrofolate + 2 NADP+ <=> Folate + 2 NADPH + 2 H+ (R00940, EC 1.5.1.3). Catalysed by dihydrofolate reductase: SSPA0084.
  Dihydrofolate <=> Folate. Dihydrofolate + NADP+ <=> Folate + NADPH + H+ (R02236, EC 1.5.1.3). Catalysed by dihydrofolate reductase: SSPA0084.
  Hydrogen sulfide <=> Thiosulfate. Thiosulfate + Menaquinol <=> Sulfite + Hydrogen sulfide + Menaquinone (R10149, EC 1.8.5.5). Catalysed by thiosulfate reductase electron transport protein: SSPA0755; thiosulfate reductase cytochrome b subunit: SSPA0756.
  Thiosulfate <=> Sulfite. Thiosulfate + Cyanide ion <=> Sulfite + Thiocyanate (R01931, EC 2.8.1.1). Catalysed by thiosulfate/3-mercaptopyruvate sulfurtransferase: SSPA0315; thiosulfate sulfurtransferase: SSPA3158; thiosulfate sulfurtransferase: SSPA1113.
  P1,P4-Bis(5'-adenosyl)tetraphosphate <=> ADP. P1,P4-Bis(5'-adenosyl)tetraphosphate + H2O <=> 2 ADP (R00125, EC 3.6.1.41). Catalysed by bis(5'-nucleosyl)-tetraphosphatase (symmetrical): SSPA0085.
  AMP <=> Adenine. AMP + H2O <=> Adenine + D-Ribose 5-phosphate (R00182, EC 3.2.2.4). Catalysed by AMP nucleosidase: SSPA0807; pyrimidine/purine-5'-nucleotide nucleosidase: SSPA2638.
  Adenosine <=> Adenine. Adenosine + Orthophosphate <=> Adenine + alpha-D-Ribose 1-phosphate (R01561, EC 2.4.2.1). Catalysed by purine-nucleoside phosphorylase: SSPA4069; purine-nucleoside/S-methyl-5'-thioadenosine phosphorylase / adenosine deaminase: SSPA2347; purine/pyrimidine-nucleoside phosphorylase: SSPA2175.
  AMP <=> Adenine. AMP + Diphosphate <=> Adenine + 5-Phospho-alpha-D-ribose 1-diphosphate (R00190, EC 2.4.2.7). Catalysed by adenine phosphoribosyltransferase: SSPA2082.
  ATP <=> AMP. ATP + H2O <=> AMP + Diphosphate (R00087, EC 3.6.1.9). Catalysed by nucleoside triphosphate diphosphatase: SSPA2618.
  ATP <=> 3',5'-Cyclic AMP. ATP <=> 3',5'-Cyclic AMP + Diphosphate (R00089, EC 4.6.1.1). Catalysed by adenylate cyclase, class 1: SSPA3519.
  3',5'-Cyclic AMP <=> AMP. 3',5'-Cyclic AMP + H2O <=> AMP (R00191, EC 3.1.4.53). Catalysed by 3',5'-cyclic-AMP phosphodiesterase: SSPA2848.
  dATP <=> dADP. dATP + Pyruvate <=> dADP + Phosphoenolpyruvate (R01138, EC 2.7.1.40). Catalysed by pyruvate kinase: SSPA0915, SSPA1371.
  dADP <=> dAMP. ATP + dAMP <=> ADP + dADP (R01547, EC 2.7.4.3). Catalysed by adenylate kinase: SSPA2077.
  dAMP <=> Deoxyadenosine. dAMP + H2O <=> Deoxyadenosine + Orthophosphate (R02088, EC 3.1.3.5, 3.1.3.89). Catalysed by 5'-nucleotidase: SSPA1921; 5'/3'-nucleotidase: SSPA2595; 5'-deoxynucleotidase: SSPA0496; 5'-nucleotidase / UDP-sugar diphosphatase: SSPA2071.
  Deoxyadenosine <=> Adenine. Deoxyadenosine + Orthophosphate <=> Adenine + 2-Deoxy-D-ribose 1-phosphate (R02557, EC 2.4.2.1). Catalysed by purine-nucleoside phosphorylase: SSPA4069.
  ATP <=> dATP. ATP + Formate <=> dATP + CO2 + H2O (R11634, EC 1.1.98.6). Catalysed by ribonucleoside-triphosphate reductase (formate): SSPA3950.
  Sulfite <=> Hydrogen sulfide. Sulfite + 3 NADH + 3 H+ <=> Hydrogen sulfide + 3 NAD+ + 3 H2O (R10146). Catalysed by anaerobic sulfite reductase subunit C: SSPA0298; anaerobic sulfite reductase subunit A: SSPA0300; anaerobic sulfite reductase subunit B: SSPA0299.
  Dimethyl sulfide <=> Dimethyl sulfoxide. Dimethyl sulfide + Menaquinone + H2O <=> Dimethyl sulfoxide + Menaquinol (R09501, EC 1.8.5.3). Catalysed by anaerobic dimethyl sulfoxide reductase subunit A: SSPA1706; anaerobic dimethyl sulfoxide reductase subunit B: SSPA1262, SSPA1705, SSPA3829; anaerobic dimethyl sulfoxide reductase subunit C: SSPA3830.
  L-Methionine <=> L-Methionine S-oxide. L-Methionine + Thioredoxin disulfide + H2O <=> L-Methionine S-oxide + Thioredoxin (R02025, EC 1.8.4.14). Catalysed by L-methionine (R)-S-oxide reductase: SSPA0957.
  Cob(I)yrinate a,c diamide <=> Adenosyl cobyrinate a,c diamide. Cob(I)yrinate a,c diamide + ATP <=> Adenosyl cobyrinate a,c diamide + Triphosphate (R05220, EC 2.5.1.17). Catalysed by cob(I)alamin adenosyltransferase: SSPA1077.
  1-(5'-Phosphoribosyl)-5-amino-4-imidazolecarboxamide <=> 5-Amino-4-imidazolecarboxyamide. 1-(5'-Phosphoribosyl)-5-amino-4-imidazolecarboxamide + Diphosphate <=> 5-Amino-4-imidazolecarboxyamide + 5-Phospho-alpha-D-ribose 1-diphosphate (R04378, EC 2.4.2.7). Catalysed by adenine phosphoribosyltransferase: SSPA2082.
  IMP <=> Inosine. ATP + Inosine <=> ADP + IMP (R01131, EC 2.7.1.73). Catalysed by inosine kinase: SSPA2074.
  Hypoxanthine <=> Deoxyinosine. Deoxyinosine + Orthophosphate <=> Hypoxanthine + 2-Deoxy-D-ribose 1-phosphate (R02748, EC 2.4.2.1). Catalysed by purine-nucleoside phosphorylase: SSPA4069.
  IMP <=> Hypoxanthine. IMP + Diphosphate <=> Hypoxanthine + 5-Phospho-alpha-D-ribose 1-diphosphate (R01132, EC 2.4.2.8). Catalysed by hypoxanthine phosphoribosyltransferase: SSPA0169.
  IMP <=> GMP. IMP + Ammonia + NADP+ <=> GMP + NADPH + H+ (R01134, EC 1.7.1.7). Catalysed by GMP reductase: SSPA0141.
  Dimethylallyl diphosphate <=> tRNA containing 6-isopentenyladenosine. Dimethylallyl diphosphate + tRNA adenine <=> Diphosphate + tRNA containing 6-isopentenyladenosine (R01122, EC 2.5.1.75). Catalysed by tRNA dimethylallyltransferase: SSPA3877.
  3-Methyl-2-oxobutanoic acid <=> L-Valine. L-Valine + Pyruvate <=> 3-Methyl-2-oxobutanoic acid + L-Alanine (R01215, EC 2.6.1.66). Catalysed by valine--pyruvate aminotransferase: SSPA3283; alanine-synthesizing transaminase: SSPA0497.
  2-Oxobutanoate <=> Propanoyl-CoA. 2-Oxobutanoate + CoA <=> Propanoyl-CoA + Formate (R06987, EC 2.3.1.54). Catalysed by formate C-acetyltransferase: SSPA1697, SSPA2904.
  D-Fructose <=> D-Fructose 6-phosphate. ATP + D-Fructose <=> ADP + D-Fructose 6-phosphate (R00760, EC 2.7.1.4). Catalysed by fructokinase: SSPA2173.
  D-Fructose 1-phosphate <=> Glycerone phosphate. D-Fructose 1-phosphate <=> Glycerone phosphate + D-Glyceraldehyde (R02568, EC 4.1.2.13). Catalysed by fructose-bisphosphate aldolase, class II: SSPA2738; fructose-bisphosphate aldolase, class I: SSPA0670.
  D-Fructose 1-phosphate <=> D-Fructose 1,6-bisphosphate. ATP + D-Fructose 1-phosphate <=> ADP + D-Fructose 1,6-bisphosphate (R13203, EC 2.7.1.56). Catalysed by 1-phosphofructokinase: SSPA0607.
  D-Mannose <=> D-Mannose 6-phosphate. Protein N(pi)-phospho-L-histidine + D-Mannose <=> Protein histidine + D-Mannose 6-phosphate (R02630, EC 2.7.1.191). Catalysed by mannose PTS system EIIAB component: SSPA0973; mannose PTS system EIIC component: SSPA0972; mannose PTS system EIID component: SSPA0971, component.
  D-Fructose <=> D-Fructose 1-phosphate. Protein N(pi)-phospho-L-histidine + D-Fructose <=> Protein histidine + D-Fructose 1-phosphate (R03232, EC 2.7.1.202). Catalysed by fructose PTS system EIIBC or EIIC component: SSPA0608, SSPA2916.
  alpha-D-Glucose <=> beta-D-Glucose (R01602, EC 5.1.3.3). Catalysed by aldose 1-epimerase: SSPA1846, SSPA3591.
  beta-D-Glucose <=> beta-D-Glucose 6-phosphate. ATP + beta-D-Glucose <=> ADP + beta-D-Glucose 6-phosphate (R01600, EC 2.7.1.2). Catalysed by glucokinase: SSPA0424.
  alpha-D-Glucose 6-phosphate <=> alpha-D-Glucose. Protein N(pi)-phospho-L-histidine + D-Glucose <=> Protein histidine + alpha-D-Glucose 6-phosphate (R02738, EC 2.7.1.199). Catalysed by sugar PTS system EIIA component: SSPA0405; glucose PTS system EIICB or EIICBA component: SSPA1532.
  CTP <=> CMP. CTP + H2O <=> CMP + Diphosphate (R00515, EC 3.6.1.65, 3.6.1.9, 3.6.1.-). Catalysed by nucleoside triphosphate diphosphatase: SSPA2618; nucleoside triphosphate pyrophosphatase: SSPA3024; (d)CTP diphosphatase: SSPA1434.
  CMP <=> Cytosine. CMP + H2O <=> Cytosine + D-Ribose 5-phosphate (R00510, EC 3.2.2.10). Catalysed by pyrimidine/purine-5'-nucleotide nucleosidase: SSPA2638.
  CMP <=> Cytidine. CMP + H2O <=> Cytidine + Orthophosphate (R00511, EC 3.1.3.5, 3.1.3.-). Catalysed by 5'-nucleotidase: SSPA1921; 5'/3'-nucleotidase: SSPA2595; pyrimidine 5'-nucleotidase: SSPA4059; 5'-nucleotidase / UDP-sugar diphosphatase: SSPA2071.
  Cytidine <=> Uridine. Cytidine + H2O <=> Uridine + Ammonia (R01878, EC 3.5.4.5). Catalysed by cytidine deaminase: SSPA0627.
  Uridine <=> Uracil. Uridine + H2O <=> Uracil + D-Ribose (R01080, EC 3.2.2.3, 3.2.2.8). Catalysed by pyrimidine-specific ribonucleoside hydrolase: SSPA1931; non-specific riboncleoside hydrolase: SSPA0048.
  Uracil <=> Cytosine. Cytosine + H2O <=> Uracil + Ammonia (R00974, EC 3.5.4.1). Catalysed by cytosine/creatinine deaminase: SSPA2989.
  Cytidine <=> Cytosine. Cytidine + H2O <=> Cytosine + D-Ribose (R02137, EC 3.2.2.8). Catalysed by pyrimidine-specific ribonucleoside hydrolase: SSPA1931; non-specific riboncleoside hydrolase: SSPA0048.
  Cytidine <=> Cytosine. Cytidine + Orthophosphate <=> Cytosine + alpha-D-Ribose 1-phosphate (R02296, EC 2.4.2.2). Catalysed by purine/pyrimidine-nucleoside phosphorylase: SSPA2175.
  CMP <=> Cytidine. ATP + Cytidine <=> ADP + CMP (R00513, EC 2.7.1.48). Catalysed by uridine kinase: SSPA0701.
  CMP <=> Cytidine. UTP + Cytidine <=> UDP + CMP (R00516). Catalysed by uridine kinase: SSPA0701.
  CMP <=> Cytidine. GTP + Cytidine <=> GDP + CMP (R00517, EC 2.7.1.48). Catalysed by uridine kinase: SSPA0701.
  CMP <=> Cytidine. dATP + Cytidine <=> dADP + CMP (R01548). Catalysed by uridine kinase: SSPA0701.
  CMP <=> Cytidine. dGTP + Cytidine <=> dGDP + CMP (R02091). Catalysed by uridine kinase: SSPA0701.
  CMP <=> Cytidine. dCTP + Cytidine <=> dCDP + CMP (R02371). Catalysed by uridine kinase: SSPA0701.
  CMP <=> Cytidine. dUTP + Cytidine <=> dUDP + CMP (R02372). Catalysed by uridine kinase: SSPA0701.
  CDP <=> CMP. ATP + CMP <=> ADP + CDP (R00512, EC 2.7.4.25). Catalysed by CMP/dCMP kinase: SSPA1690.
  dCTP <=> dCMP. dCTP + H2O <=> dCMP + Diphosphate (R01668, EC 3.6.1.65). Catalysed by (d)CTP diphosphatase: SSPA1434.
  dCTP <=> dUTP. dCTP + H2O <=> dUTP + Ammonia (R02325, EC 3.5.4.13). Catalysed by dCTP deaminase: SSPA0702.
  dUDP <=> dUMP. ATP + dUMP <=> ADP + dUDP (R02098, EC 2.7.4.9). Catalysed by dTMP kinase: SSPA1535.
  dUTP <=> UTP. UTP + Formate <=> dUTP + CO2 + H2O (R11635, EC 1.1.98.6). Catalysed by ribonucleoside-triphosphate reductase (formate): SSPA3950.
  CTP <=> dCTP. CTP + Formate <=> dCTP + CO2 + H2O (R11636, EC 1.1.98.6). Catalysed by ribonucleoside-triphosphate reductase (formate): SSPA3950.
  Glutaconyl-1-CoA <=> Crotonoyl-CoA. Glutaconyl-1-CoA <=> Crotonoyl-CoA + CO2 (R03028, EC 1.3.8.6, 7.2.4.5). Catalysed by carboxybiotin decarboxylase: SSPA0051, SSPA3005.
  D-Lysine <=> Cadaverine. D-Lysine <=> Cadaverine + CO2 (R12305, EC 4.1.1.116). Catalysed by D-ornithine/D-lysine decarboxylase: SSPA0468.
  L-Serine <=> D-Serine (R00589, EC 5.1.1.10). Catalysed by amino-acid racemase: SSPA2685.
  D-Serine <=> Pyruvate. D-Serine <=> Pyruvate + Ammonia (R00221, EC 4.3.1.18). Catalysed by D-serine dehydratase: SSPA3411.
  L-Serine <=> Dehydroalanine. L-Serine <=> Dehydroalanine + H2O (R00590, EC 4.3.1.17). Catalysed by L-serine dehydratase: SSPA0977, SSPA2640, SSPA2901.
  L-Serine <=> 5,10-Methylenetetrahydromethanopterin. L-Serine + 5,6,7,8-Tetrahydromethanopterin <=> 5,10-Methylenetetrahydromethanopterin + Glycine + H2O (R09099, EC 2.1.2.1). Catalysed by glycine hydroxymethyltransferase: SSPA0293.
  D-Glycerate <=> 2-Hydroxy-3-oxopropanoate. D-Glycerate + NAD+ <=> 2-Hydroxy-3-oxopropanoate + NADH + H+ (R01745, EC 1.1.1.60). Catalysed by 2-hydroxy-3-oxopropionate reductase: SSPA2047, SSPA2910.
  D-Glycerate <=> 2-Hydroxy-3-oxopropanoate. D-Glycerate + NADP+ <=> 2-Hydroxy-3-oxopropanoate + NADPH + H+ (R01747, EC 1.1.1.60). Catalysed by 2-hydroxy-3-oxopropionate reductase: SSPA2047, SSPA2910.
  Chitobiose <=> N-Acetyl-D-glucosamine. Chitobiose + H2O <=> 2 N-Acetyl-D-glucosamine (R00022, EC 3.2.1.52). Catalysed by beta-N-acetylhexosaminidase: SSPA1527.
  Uroporphyrinogen I <=> Coproporphyrinogen I. Uroporphyrinogen I <=> Coproporphyrinogen I + 4 CO2 (R04972, EC 4.1.1.37). Catalysed by uroporphyrinogen decarboxylase: SSPA3719.
  Heme <=> Heme O. Heme + H2O + trans,trans-Farnesyl diphosphate <=> Heme O + Diphosphate (R07411, EC 2.5.1.141). Catalysed by heme o synthase: SSPA2125.
  Hydroxyproline <=> L-1-Pyrroline-3-hydroxy-5-carboxylate. Hydroxyproline + NAD+ <=> L-1-Pyrroline-3-hydroxy-5-carboxylate + NADH + H+ (R03291, EC 1.5.1.2). Catalysed by pyrroline-5-carboxylate reductase: SSPA2180.
  Hydroxyproline <=> L-1-Pyrroline-3-hydroxy-5-carboxylate. Hydroxyproline + NADP+ <=> L-1-Pyrroline-3-hydroxy-5-carboxylate + NADPH + H+ (R03293, EC 1.5.1.2). Catalysed by pyrroline-5-carboxylate reductase: SSPA2180.
  alpha-D-Ribose 1-phosphate <=> D-Ribose 5-phosphate (R01057, EC 5.4.2.2, 5.4.2.7). Catalysed by phosphoglucomutase: SSPA1904; phosphopentomutase: SSPA4068.
  UMP <=> UTP. UTP + H2O <=> UMP + Diphosphate (R00662, EC 3.6.1.9, 3.6.1.-). Catalysed by nucleoside triphosphate diphosphatase: SSPA2618; nucleoside triphosphate pyrophosphatase: SSPA3024; UTP pyrophosphatase: SSPA2885.
  UMP <=> Uridine. UMP + H2O <=> Uridine + Orthophosphate (R00963, EC 3.1.3.5, 3.1.3.-). Catalysed by 5'-nucleotidase: SSPA1921; 5'/3'-nucleotidase: SSPA2595; pyrimidine 5'-nucleotidase: SSPA4059; 5'-nucleotidase / UDP-sugar diphosphatase: SSPA2071.
  UMP <=> Uracil. UMP + Diphosphate <=> Uracil + 5-Phospho-alpha-D-ribose 1-diphosphate (R00966, EC 2.4.2.9). Catalysed by uracil phosphoribosyltransferase: SSPA0345.
  UMP <=> Uridine. UTP + Uridine <=> UDP + UMP (R00967). Catalysed by uridine kinase: SSPA0701.
  UMP <=> Uridine. GTP + Uridine <=> GDP + UMP (R00968, EC 2.7.1.48). Catalysed by uridine kinase: SSPA0701.
  UMP <=> Uridine. ITP + Uridine <=> IDP + UMP (R00970). Catalysed by uridine kinase: SSPA0701.
  UMP <=> Uridine. dGTP + Uridine <=> dGDP + UMP (R01880). Catalysed by uridine kinase: SSPA0701.
  UMP <=> Uridine. dTTP + Uridine <=> dTDP + UMP (R02097). Catalysed by uridine kinase: SSPA0701.
  UMP <=> Uridine. dCTP + Uridine <=> dCDP + UMP (R02327). Catalysed by uridine kinase: SSPA0701.
  UMP <=> Uridine. dUTP + Uridine <=> dUDP + UMP (R02332). Catalysed by uridine kinase: SSPA0701.
  UMP <=> Uracil. UMP + H2O <=> Uracil + D-Ribose 5-phosphate (R12955, EC 3.2.2.10). Catalysed by pyrimidine/purine-5'-nucleotide nucleosidase: SSPA2638.
  Riboflavin <=> FMN. FMN + H2O <=> Riboflavin + Orthophosphate (R00548, EC 3.1.3.102, 3.1.3.2). Catalysed by acid phosphatase (class B): SSPA3775; acid phosphatase (class A): SSPA3841; FMN hydrolase / 5-amino-6-(5-phospho-D-ribitylamino)uracil phosphatase: SSPA1765; FMN hydrolase / 5-amino-6-(5-phospho-D-ribitylamino)uracil phosphatase: SSPA3529.
  Thiamin diphosphate <=> Thiamin monophosphate. Thiamin diphosphate + H2O <=> Thiamin monophosphate + Orthophosphate (R00615, EC 3.6.1.-). Catalysed by ribosome biogenesis GTPase / thiamine phosphate phosphatase: SSPA3869.
  Thiamin diphosphate <=> Thiamin triphosphate. Thiamin diphosphate + ADP <=> Thiamin triphosphate + AMP (R11319, EC 2.7.4.3). Catalysed by adenylate kinase: SSPA2077.
  Inositol 1-phosphate <=> myo-Inositol. Inositol 1-phosphate + H2O <=> myo-Inositol + Orthophosphate (R01185, EC 3.1.3.25). Catalysed by myo-inositol-1(or 4)-monophosphatase: SSPA0302.
  Menaquinone <=> Menaquinol. Menaquinone + H+ + NADH <=> Menaquinol + NAD+ (R02964, EC 1.6.5.2). Catalysed by NAD(P)H dehydrogenase (quinone): SSPA1609; NAD(P)H dehydrogenase (quinone): SSPA3919.
  2-Polyprenyl-6-methoxyphenol <=> 2-Polyprenyl-6-methoxy-1,4-benzoquinone. 2-Polyprenyl-6-methoxyphenol + Oxygen <=> 2-Polyprenyl-6-methoxy-1,4-benzoquinone + H2O (R08773, EC 1.14.13.-). Catalysed by 2-octaprenyl-6-methoxyphenol hydroxylase: SSPA2727.
  2-Polyprenyl-6-methoxy-1,4-benzoquinone <=> 2-Polyprenyl-3-methyl-6-methoxy-1,4-benzoquinone. 2-Polyprenyl-6-methoxy-1,4-benzoquinone + S-Adenosyl-L-methionine <=> 2-Polyprenyl-3-methyl-6-methoxy-1,4-benzoquinone + S-Adenosyl-L-homocysteine (R08774). Catalysed by demethylmenaquinone methyltransferase / 2-methoxy-6-polyprenyl-1,4-benzoquinol methylase: SSPA3549.
  2-Polyprenyl-3-methyl-6-methoxy-1,4-benzoquinone <=> 2-Polyprenyl-3-methyl-5-hydroxy-6-methoxy-1,4-benzoquinone. 2-Polyprenyl-3-methyl-6-methoxy-1,4-benzoquinone + Reduced acceptor + Oxygen <=> 2-Polyprenyl-3-methyl-5-hydroxy-6-methoxy-1,4-benzoquinone + Acceptor + H2O (R08775, EC 1.14.13.-). Catalysed by 3-demethoxyubiquinol 3-hydroxylase: SSPA1922.
  Links Ubiquinol and Ubiquinone. 2 Ubiquinol + Oxygen + 4 H+ <=> 2 Ubiquinone + 2 H2O + 4 H+ (R11325, EC 7.1.1.7). Catalysed by cytochrome bd ubiquinol oxidase subunit I: SSPA1009, SSPA1865, SSPA2204; cytochrome bd ubiquinol oxidase subunit II: SSPA1008, SSPA1864, SSPA2203.
  Links Ubiquinol and Ubiquinone. 2 Ubiquinol + Oxygen + 8 H+ <=> 2 Ubiquinone + 2 H2O + 8 H+ (R11335, EC 7.1.1.3). Catalysed by cytochrome o ubiquinol oxidase subunit II: SSPA2121; cytochrome o ubiquinol oxidase subunit I: SSPA2122.
  meso-2,6-Diaminoheptanedioate <=> UDP-N-acetylmuramoyl-L-alanyl-gamma-D-glutamyl-meso-2,6-diaminopimelate. ATP + UDP-N-acetylmuramoyl-L-alanyl-D-glutamate + meso-2,6-Diaminoheptanedioate <=> ADP + Orthophosphate + UDP-N-acetylmuramoyl-L-alanyl-gamma-D-glutamyl-meso-2,6-diaminopimelate (R02788, EC 6.3.2.13). Catalysed by UDP-N-acetylmuramoyl-L-alanyl-D-glutamate--2,6-diaminopimelate ligase: SSPA0121.
  UDP-N-acetylmuramoyl-L-alanyl-gamma-D-glutamyl-meso-2,6-diaminopimelate <=> UDP-N-acetylmuramoyl-L-alanyl-D-glutamyl-6-carboxy-L-lysyl-D-alanyl-D-alanine. ATP + UDP-N-acetylmuramoyl-L-alanyl-gamma-D-glutamyl-meso-2,6-diaminopimelate + D-Alanyl-D-alanine <=> ADP + Orthophosphate + UDP-N-acetylmuramoyl-L-alanyl-D-glutamyl-6-carboxy-L-lysyl-D-alanyl-D-alanine (R04617, EC 6.3.2.10). Catalysed by UDP-N-acetylmuramoyl-tripeptide--D-alanyl-D-alanine ligase: SSPA0122.
  UDP-N-acetylmuramoyl-L-alanyl-D-glutamyl-6-carboxy-L-lysyl-D-alanyl-D-alanine <=> Undecaprenyl-diphospho-N-acetylmuramoyl-L-alanyl-D-glutamyl-meso-2,6-diaminopimeloyl-D-alanyl-D-alanine. UDP-N-acetylmuramoyl-L-alanyl-D-glutamyl-6-carboxy-L-lysyl-D-alanyl-D-alanine + di-trans,poly-cis-Undecaprenyl phosphate <=> UMP + Undecaprenyl-diphospho-N-acetylmuramoyl-L-alanyl-D-glutamyl-meso-2,6-diaminopimeloyl-D-alanyl-D-alanine (R05630, EC 2.7.8.13). Catalysed by phospho-N-acetylmuramoyl-pentapeptide-transferase: SSPA0123.
